Galactose metabolism in Escherichia coli KTE6
Subsystem of AGORA2 Escherichia coli KTE6, a genome-scale metabolic model of Escherichia coli KTE6, version 2.01. It holds 15 reactions and 24 genes.

1. galactose-6-phosphate isomerase, EC 5.3.1.26
   6-Phospho-D-galactose ⇌ D-Tagatose 6-phosphate  (cytosol)
   Genes: WCG_RS13575 or WP_000151734.1
   MetaNetX MNXR55526

2. Galactitol-1-phosphate dehydrogenase, EC 1.1.1.251
   Galactitol 1-phosphate + NAD+ ⇌ H+ + NADH + D-Tagatose 6-phosphate  (cytosol)
   Genes: (WP_000844233.1 or WCG_RS02535) or (WCG_RS02535 or WP_000844233.1)
   MetaNetX MNXR2713

3. galactonate dehydratase, EC 4.2.1.6
   D-Galactonate → 2-Dehydro-3-deoxy-D-galactonate + H2O  (cytosol)
   Genes: WCG_RS17645 or WCG_RS17645
   MetaNetX MNXR2500

4. 2-dehydro-3-deoxygalactonokinase, EC 2.7.1.58
   2-Dehydro-3-deoxy-D-galactonate + ATP → 2-Dehydro-3-deoxy-D-galactonate 6-phosphate + ADP + H+  (cytosol)
   Genes: WCG_RS17635 or WCG_RS16875
   MetaNetX MNXR33792

5. 2-dehydro-3-deoxy-6-phosphogalactonate aldolase, EC 4.1.2.21
   2-Dehydro-3-deoxy-D-galactonate 6-phosphate ⇌ Glyceraldehyde 3-phosphate + Pyruvate  (cytosol)
   Genes: (WCG_RS17640 or WCG_RS16880) or WCG_RS21025
   MetaNetX MNXR55208

6. Tagatose-bisphosphate aldolase, EC 4.1.2.40
   D-Tagatose 1,6-biphosphate ⇌ Dihydroxyacetone phosphate + Glyceraldehyde 3-phosphate  (cytosol)
   Genes: WCG_RS20660
   MetaNetX MNXR51075

7. galactitol-1-phosphate:NAD+ oxidoreductase
   Galactitol 1-phosphate + NAD+ ⇌ L-Tagatose 6-phosphate + NADH  (cytosol)
   Genes: WP_000844233.1 or WCG_RS02535

8. 3-Ketolactose galactohydrolase
   3-Ketolactose + H2O ⇌ 3-Keto-beta-D-galactose + beta D-glucose  (cytosol)
   Genes: WP_001531439.1 or WCG_RS12120

9. b-galactosidase, EC 3.2.1.23
   H2O + Lactose → D-Galactose + D-glucose  (cytosol)
   Genes: (WP_001531439.1 or WCG_RS12120) or (WP_001531439.1 or WCG_RS12120)
   MetaNetX MNXR93705

10. Galactokinase, EC 2.7.1.6
   ATP + D-Galactose → ADP + D-galactopyranose 1-phosphate + H+  (cytosol)
   Genes: WCG_RS10255 or WP_000053415.1
   MetaNetX MNXR32659

11. Galactose-1-Phosphate Uridylyltransferase, EC 2.7.7.10, 2.7.7.64
   D-galactopyranose 1-phosphate + H+ + UTP ⇌ Diphosphate + UDP-D-galactose(2-)  (cytosol)
   Genes: WP_000191512.1 or WCG_RS10250
   Rhea 14212; KEGG R00502; MetaNetX MNXR100014

12. UDPglucose 4-Epimerase, EC 5.1.3.2
   UDPglucose ⇌ UDP-D-galactose(2-)  (cytosol)
   Genes: WCG_RS10245 or WP_001265440.1
   KEGG R00291; MetaNetX MNXR105057

13. UDPglucose-Hexose-1-Phosphate Uridylyltransferase, EC 2.7.7.12
   D-galactopyranose 1-phosphate + UDPglucose ⇌ D-Glucose 1-phosphate + UDP-D-galactose(2-)  (cytosol)
   KEGG R00955; MetaNetX MNXR105090

14. UTP-Glucose-1-Phosphate Uridylyltransferase, EC 2.7.7.9
   D-Glucose 1-phosphate + H+ + UTP ⇌ Diphosphate + UDPglucose  (cytosol)
   Genes: WCG_RS06795 or WP_000718995.1 or WCG_RS02745
   MetaNetX MNXR69105

15. 1,4-Lactone hydroxyacylhydrolase
   1,4-Lactone + H2O ⇌ 4-Hydroxyacid + H+  (cytosol)
   Genes: WP_000152940.1 or WP_000635528.1

Genes: WCG_RS17635, WCG_RS16875, WCG_RS17640, WCG_RS16880, WCG_RS21025, WCG_RS13575, WP_000151734.1, WCG_RS17645, WCG_RS10255, WP_000053415.1, WP_000191512.1, WCG_RS10250, WCG_RS06795, WP_000718995.1, WCG_RS02745, WP_000844233.1, WCG_RS02535, WP_001531439.1, WCG_RS12120, WP_000152940.1, WP_000635528.1, WCG_RS20660, WCG_RS10245, WP_001265440.1